Urea cycle in Pseudomonas putida NBRC 14164
Subsystem of AGORA2 Pseudomonas putida NBRC 14164, a genome-scale metabolic model of Pseudomonas putida NBRC 14164, version 2.01. It holds 7 reactions and 8 genes.
Reactions are grouped by the subsystem they have in other AGORA2 strains.

1. N-acetylglutamate synthase, EC 2.3.1.1
   Acetyl-CoA + L-glutamate → N-acetyl-L-glutamate(2-) + Coenzyme A + proton  (cytoplasm)
   Genes: argJ or argA

2. Acetylornithine deacetylase, reversible, EC 3.5.1.14, 3.5.1.16
   N(2)-acetyl-L-ornithine + Water ⇌ Acetate + Ornithine  (cytoplasm)
   Genes: argE or argE

3. ornithine carbamoyltransferase, EC 2.1.3.3
   Carbamoyl phosphate + Ornithine ⇌ L-citrulline + proton + hydrogenphosphate  (cytoplasm)
   Genes: argF or PP4_RS21735

4. Ornithine Decarboxylase, EC 4.1.1.17
   proton + Ornithine → Carbon dioxide + Putrescine  (cytoplasm)

5. Spermidine Synthase, EC 2.5.1.16
   S-Adenosylmethioninamine + Putrescine → 5-Methylthioadenosine + proton + Spermidine  (cytoplasm)
   Genes: PP4_RS15575 or PP4_RS03050

6. N-acetyl-g-glutamyl-phosphate reductase, EC 1.2.1.38
   2-acetamido-5-oxopentanoate + Nicotinamide adenine dinucleotide phosphate + hydrogenphosphate ⇌ N-acetyl-L-gamma-glutamyl phosphate(3-) + proton + Nicotinamide adenine dinucleotide phosphate - reduced  (cytoplasm)
   Genes: argC or argC

7. L-Glutamate 5-Semialdehyde Dehydratase (Spontaneous)
   L-Glutamate 5-semialdehyde → 1-Pyrroline-5-carboxylate + Water + proton  (cytoplasm)

Genes: argJ, argA, argE, argC, argF, PP4_RS21735, PP4_RS15575, PP4_RS03050